SRR9275015.asm1 (Gibbons-Lab/2021_microbiome_course_data): Citric Acid Cycle
Organism: an organism or community that the file does not name
13 reactions and 15 genes.
The model file names no subsystems; reactions are grouped by the subsystem or pathway that their identifiers have in BiGG, VMH, KEGG or MetaCyc, so a group may be only a fragment of its pathway.

reaction | equation | compartment | EC | gene rule | PMID
FRD | FADH2 + Fumarate → FAD + Succinate | cytosol | 1.3.5.1 | k141_33_27 or (k141_33_26 and k141_33_27) | -
SUCOAS: Succinyl-CoA synthetase (ADP-forming) | ATP + CoA + Succinate ⇌ ADP + Phosphate + Succinyl-CoA | cytosol | 6.2.1.5 | k141_79_103 and k141_79_104 | -
FRD2: Fumarate reductase | Fumarate + Menaquinol 8 → Menaquinone 8 + Succinate | cytosol | - | k141_33_27 or k141_52_66 or (k141_33_26 and k141_33_27) | -
FRD3: Fumarate reductase | 2-Demethylmenaquinol 8 + Fumarate → 2-Demethylmenaquinone 8 + Succinate | cytosol | 1.3.99.1 | k141_33_27 or k141_52_66 or (k141_33_26 and k141_33_27) | -
FUM: Fumarase | Fumarate + H2O ⇌ L-Malate | cytosol | 4.2.1.2 | k141_39_36 | -
MDH: Malate dehydrogenase | L-Malate + NAD+ ⇌ H+ + NADH + Oxaloacetate | cytosol | 1.1.1.299, 1.1.1.37 | k141_52_144 or k141_79_124 | -
CS: Citrate synthase | Acetyl-CoA + H2O + Oxaloacetate → Citrate + CoA + H+ | cytosol | 2.3.3.1, 2.3.3.16, 2.3.3.3 | k141_20_6 | -
ACONT: Aconitate hydratase | Citrate ⇌ Isocitrate | cytosol | 4.2.1.3 | k141_26_27 or k141_52_46 or (k141_26_27 and k141_26_28) | -
ACONTb: Aconitase (half-reaction B, Isocitrate hydro-lyase) | Cis-Aconitate + H2O ⇌ Isocitrate | cytosol | 4.2.1.3 | k141_26_27 or k141_52_46 | -
ICDHyr: Isocitrate dehydrogenase (NADP) | Isocitrate + NADP+ ⇌ 2-Oxoglutarate + CO2 + NADPH | cytosol | 1.1.1.42 | k141_41_10 or k141_79_160 | -
AKGDH: 2-Oxogluterate dehydrogenase | 2-Oxoglutarate + CoA + NAD+ → CO2 + NADH + Succinyl-CoA | cytosol | 1.2.1.52, 1.2.4.2, 1.8.1.4, 2.3.1.61 | k141_59_97 | -
ACONTa: Aconitase (half-reaction A, Citrate hydro-lyase) | Citrate ⇌ Cis-Aconitate + H2O | cytosol | 4.2.1.3 | k141_26_27 or k141_52_46 | -
SUCD1: Succinate dehydrogenase | FADH2 + Fumarate → FAD + Succinate | cytosol | 1.3.5.1 | k141_33_27 or (k141_33_26 and k141_33_27) | -

Genes: k141_26_27, k141_52_46, k141_26_28, k141_59_97, k141_20_6, k141_33_27, k141_33_26, k141_52_66, k141_39_36, k141_41_10, k141_79_160, k141_52_144, k141_79_124, k141_79_103, k141_79_104